Organism: Oxalobacter formigenes HOxBLS
Category: Metabolic
Propagated by homology from PW002049

Description
Fructosamines are compounds that result from glycation reactions between a sugar and a primary amine, followed by isomerization via the Amadori rearrangement. In fructoselysine degradation, fructoselysine firstly converts to 1-[(5-Amino-5-carboxypentyl)amino]-1-deoxyfructose by protein frlC, and then 1-[(5-Amino-5-carboxypentyl)amino]-1-deoxyfructose is transformed to fructoselysine-6-phosphate by fructoselysine kinase which is powered by ATP. Fructoselysine-6-phosphate finally degrades to β-D-Glucose 6-phosphate and L-lysine by fructoselysine 6-phosphate deglycase.

Pathway: Fructoselysine and Psicoselysine Degradation (PW686146)